Peptidoglycan biosynthesis in an organism or community that the file does not name
Subsystem of Prevotella_SEED_model (itsamit/BovineGut), a genome-scale metabolic model of an organism or community that the file does not name. It holds 7 reactions and 5 genes.
The model file names no subsystems; reactions are grouped by the subsystem or pathway that their identifiers have in BiGG, VMH, KEGG or MetaCyc, so a group may be only a fragment of its pathway.

reaction | equation | compartment | EC | gene rule | PMID
rxn02009_c0: UDP N acetylmuramoyl L alanyl D glutamate L lysine gamma ligase ADP forming | ATP + L-Lysine + UDP-N-acetylmuramoyl-L-alanyl-D-glutamate ⇌ ADP + Phosphate + H+ + UDP-N-acetylmuramoyl-L-alanyl-D-glutamyl-L-lysine | cytosol_0 | 6.3.2.7 | fig|6666666.670881.peg.194 | -
rxn03901_c0: Undecaprenyl-diphosphate phosphohydrolase | H2O + Bactoprenyl diphosphate → Phosphate + 2 H+ + Undecaprenylphosphate | cytosol_0 | 3.6.1.27 | fig|6666666.670881.peg.1929 | -
rxn03903_c0: UDPMurAcoyl L Ala D gamma Glu L Lys D Ala D Ala undecaprenyl phosphate phospho N acetylmuramoyl pentapeptide transferase | Undecaprenylphosphate + UDPMurAc(oyl-L-Ala-D-gamma-Glu-L-Lys-D-Ala-D-Ala) ⇌ UMP + MurAc(oyl-L-Ala-D-gamma-Glu-L-Lys-D-Ala-D-Ala)-diphospho- undecaprenol | cytosol_0 | 2.7.8.13 | fig|6666666.670881.peg.2439 | -
rxn03904_c0: UDP N acetylmuramoyl L alanyl gamma D glutamyl meso 2 6 diaminopimeloyl D alanyl D alanine undecaprenyl phosphate phospho N acetylmuramoyl pentapeptide transferase | Undecaprenylphosphate + UDP-N-acetylmuramoyl-L-alanyl-D-glutamyl-6-carboxy-L-lysyl-D-alanyl- D-alanine ⇌ UMP + Undecaprenyl-diphospho-N-acetylmuramoyl-L-alanyl-D-glutamyl-meso-2-6-diaminopimeloyl-D-alanyl-D-alanine | cytosol_0 | 2.7.8.13 | fig|6666666.670881.peg.2439 | -
rxn03408_c0: UDP N acetyl D glucosamine undecaprenyl diphospho N acetylmuramoyl L alanyl gamma D glutamyl meso 2 6 diaminopimeloyl D alanyl D alanine 4 beta N acetylglucosaminlytransferase | UDP-N-acetylglucosamine + Undecaprenyl-diphospho-N-acetylmuramoyl-L-alanyl-D-glutamyl-meso-2-6-diaminopimeloyl-D-alanyl-D-alanine ⇌ UDP + Undecaprenyl-diphospho-N-acetylmuramoyl--N-acetylglucosamine-L-ala-D-glu-meso-2-6-diaminopimeloyl-D-ala-D-ala | cytosol_0 | 2.4.1.227 | fig|6666666.670881.peg.2442 | -
rxn03933_c0: UDP N acetyl D glucosamine N acetyl alpha D muramyloyl L Ala gamma D Glu L Lys D Ala D Ala diphosphoundecaprenol 4 beta N acetylglucosaminlytransferase | UDP-N-acetylglucosamine + MurAc(oyl-L-Ala-D-gamma-Glu-L-Lys-D-Ala-D-Ala)-diphospho- undecaprenol ⇌ UDP + Undecaprenyl-diphospho-N-acetylmuramoyl-(N-acetylglucosamine)-L-alanyl-gamma-D-glutamyl-L-lysyl-D-alanyl-D-alanine | cytosol_0 | 2.4.1.227 | fig|6666666.670881.peg.2442 | -
rxn03407_c0: Undecaprenyl diphospho N acetylmuramoyl N acetylglucosamine L alanyl gamma D glutamyl L lysyl D alanyl D alanine ammonia ligase ADP forming | ATP + NH3 + Undecaprenyl-diphospho-N-acetylmuramoyl-(N-acetylglucosamine)-L-alanyl-gamma-D-glutamyl-L-lysyl-D-alanyl-D-alanine → ADP + Phosphate + H+ + Undecaprenyl-diphospho-N-acetylmuramoyl-(N-acetylglucosamine)-L-alanyl-D-isoglutaminyl-L-lysyl-D-alanyl-D-alanine | cytosol_0 | 6.3.5.- | fig|6666666.670881.peg.2183 | -

Genes: fig|6666666.670881.peg.2442, fig|6666666.670881.peg.2439, fig|6666666.670881.peg.194, fig|6666666.670881.peg.2183, fig|6666666.670881.peg.1929